One subsystem of bin27.mdl (vicru93/Community-scale-metabolic-modelling-in-AD), a genome-scale metabolic model of an organism or community that the file does not name: 18 reactions and 4 genes.
The model file names no subsystems; reactions are grouped by the subsystem or pathway that their identifiers have in BiGG, VMH, KEGG or MetaCyc, so a group may be only a fragment of its pathway.

- NAD + (S)-3-Hydroxyhexadecanoyl-CoA ⇌ NADH + H+ + 3-Oxopalmitoyl-CoA in the cytosol. (S)-3-Hydroxyhexadecanoyl-CoA:NAD+ oxidoreductase (EC 1.1.1.211, 1.1.1.35), encoded by bin27.fa_assembly.RAST.CDS.845.
- CoA + 3-Oxopalmitoyl-CoA → Acetyl-CoA + Myristoyl-CoA in the cytosol. myristoyl-CoA:acetylCoA C-myristoyltransferase (EC 2.3.1.155, 2.3.1.16), encoded by bin27.fa_assembly.RAST.CDS.844.
- Acetyl-CoA + Butyryl-CoA ⇌ CoA + 3-Oxohexanoyl-CoA in the cytosol. butanoyl-CoA:acetyl-CoA C-butanoyltransferase (EC 2.3.1.16, 2.3.1.9), encoded by bin27.fa_assembly.RAST.CDS.844 or bin27.fa_assembly.RAST.CDS.844.
- NAD + (S)-Hydroxyhexanoyl-CoA ⇌ NADH + H+ + 3-Oxohexanoyl-CoA in the cytosol. (S)-Hydroxyhexanoyl-CoA:NAD+ oxidoreductase (EC 1.1.1.211, 1.1.1.35), encoded by bin27.fa_assembly.RAST.CDS.845.
- (S)-Hydroxydecanoyl-CoA ⇌ H2O + (2E)-Decenoyl-CoA in the cytosol. (S)-Hydroxydecanoyl-CoA hydro-lyase (EC 4.2.1.74, 4.2.1.17), encoded by bin27.fa_assembly.RAST.CDS.604_mRNA and bin27.fa_assembly.RAST.CDS.604.
- (S)-3-Hydroxydodecanoyl-CoA ⇌ H2O + (2E)-Dodecenoyl-CoA in the cytosol. (S)-3-Hydroxydodecanoyl-CoA hydro-lyase (EC 4.2.1.74, 4.2.1.17), encoded by bin27.fa_assembly.RAST.CDS.604_mRNA and bin27.fa_assembly.RAST.CDS.604.
- NAD + (S)-3-Hydroxytetradecanoyl-CoA ⇌ NADH + H+ + 3-Oxotetradecanoyl-CoA in the cytosol. (S)-3-Hydroxytetradecanoyl-CoA:NAD+ oxidoreductase (EC 1.1.1.211, 1.1.1.35), encoded by bin27.fa_assembly.RAST.CDS.845.
- CoA + 3-Oxotetradecanoyl-CoA → Acetyl-CoA + Lauroyl-CoA in the cytosol. Lauroyl-CoA:acetyl-CoA C-acyltransferase (EC 2.3.1.16), encoded by bin27.fa_assembly.RAST.CDS.844.
- (S)-3-Hydroxyhexadecanoyl-CoA ⇌ H2O + (2E)-Hexadecenoyl-CoA in the cytosol. (S)-3-Hydroxyhexadecanoyl-CoA hydro-lyase (EC 4.2.1.74, 4.2.1.17), encoded by bin27.fa_assembly.RAST.CDS.604_mRNA and bin27.fa_assembly.RAST.CDS.604.
- NAD + (S)-Hydroxydecanoyl-CoA ⇌ NADH + H+ + 3-Oxodecanoyl-CoA in the cytosol. (S)-Hydroxydecanoyl-CoA:NAD+ oxidoreductase (EC 1.1.1.211, 1.1.1.35), encoded by bin27.fa_assembly.RAST.CDS.845.
- CoA + 3-Oxodecanoyl-CoA → Acetyl-CoA + Octanoyl-CoA in the cytosol. Octanoyl-CoA:acetyl-CoA C-acyltransferase (EC 2.3.1.16), encoded by bin27.fa_assembly.RAST.CDS.844.
- (S)-Hydroxyoctanoyl-CoA ⇌ H2O + (2E)-Octenoyl-CoA in the cytosol. (S)-Hydroxyoctanoyl-CoA hydro-lyase (EC 4.2.1.74, 4.2.1.17), encoded by bin27.fa_assembly.RAST.CDS.604_mRNA and bin27.fa_assembly.RAST.CDS.604.
- NAD + (S)-3-Hydroxydodecanoyl-CoA ⇌ NADH + H+ + 3-Oxododecanoyl-CoA in the cytosol. (S)-3-Hydroxydodecanoyl-CoA:NAD+ oxidoreductase (EC 1.1.1.211, 1.1.1.35), encoded by bin27.fa_assembly.RAST.CDS.845.
- CoA + 3-Oxododecanoyl-CoA → Acetyl-CoA + Decanoyl-CoA in the cytosol. Decanoyl-CoA:acetyl-CoA C-acyltransferase (EC 2.3.1.16), encoded by bin27.fa_assembly.RAST.CDS.844.
- (S)-3-Hydroxytetradecanoyl-CoA ⇌ H2O + (2E)-Tetradecenoyl-CoA in the cytosol. (S)-3-Hydroxytetradecanoyl-CoA hydro-lyase (EC 4.2.1.74, 4.2.1.17), encoded by bin27.fa_assembly.RAST.CDS.604_mRNA and bin27.fa_assembly.RAST.CDS.604.
- (S)-Hydroxyhexanoyl-CoA ⇌ H2O + (2E)-Hexenoyl-CoA in the cytosol. (S)-Hydroxyhexanoyl-CoA hydro-lyase (EC 4.2.1.74, 4.2.1.-, 4.2.1.17), encoded by bin27.fa_assembly.RAST.CDS.604_mRNA and bin27.fa_assembly.RAST.CDS.604.
- NAD + (S)-Hydroxyoctanoyl-CoA ⇌ NADH + H+ + 3-Oxooctanoyl-CoA in the cytosol. (S)-Hydroxyoctanoyl-CoA:NAD+ oxidoreductase (EC 1.1.1.211, 1.1.1.35), encoded by bin27.fa_assembly.RAST.CDS.845.
- CoA + 3-Oxooctanoyl-CoA → Acetyl-CoA + Hexanoyl-CoA in the cytosol. Hexanoyl-CoA:acetyl-CoA C-acyltransferase (EC 2.3.1.16), encoded by bin27.fa_assembly.RAST.CDS.844.

Genes: bin27.fa_assembly.RAST.CDS.845, bin27.fa_assembly.RAST.CDS.844, bin27.fa_assembly.RAST.CDS.604_mRNA, bin27.fa_assembly.RAST.CDS.604

Subsystem: Fatty acid elongation